Pathway: Pyrimidine metabolism - Brucella suis bv. 2 Bs143CITA
KEGG pathway bsui00240
Organism: Brucella suis bv. 2 Bs143CITA (Prokaryotes > Bacteria > Alphaproteobacteria > Brucella)
The steps and any description are KEGG's general ones. This genome's genes are matched to them by orthology.
Class: Metabolism > Nucleotide metabolism

[Pyrimidine degradation, uracil => beta-alanine, thymine => 3-aminoisobutanoate (module M00046, complete in this genome)]
Step 1: Uracil <=> 5,6-Dihydrouracil. 5,6-Dihydrouracil + NAD+ <=> Uracil + NADH + H+ (R00977, EC 1.3.1.1). Catalysed by dihydropyrimidine dehydrogenase (NAD+) subunit PreT: BSSP1_I0300; dihydropyrimidine dehydrogenase (NAD+) subunit PreA: BSSP1_I0299.
Step 2: 5,6-Dihydrouracil <=> 3-Ureidopropionate. 5,6-Dihydrouracil + H2O <=> 3-Ureidopropionate (R02269, EC 3.5.2.2). Catalysed by dihydropyrimidinase: hydA (BSSP1_I0295).
Step 3: 3-Ureidopropionate => beta-Alanine. 3-Ureidopropionate + H2O <=> beta-Alanine + CO2 + Ammonia (R00905, EC 3.5.1.6). Catalysed by beta-ureidopropionase / N-carbamoyl-L-amino-acid hydrolase: BSSP1_I0296.
Step 4: New starting compound: Thymine <=> (R)-5,6-Dihydrothymine. (R)-5,6-Dihydrothymine + NAD+ <=> Thymine + NADH + H+ (R11026, EC 1.3.1.1). Catalysed by dihydropyrimidine dehydrogenase (NAD+) subunit PreT: BSSP1_I0300; dihydropyrimidine dehydrogenase (NAD+) subunit PreA: BSSP1_I0299.
Step 5: (R)-5,6-Dihydrothymine <=> (R)-3-Ureidoisobutyrate. (R)-5,6-Dihydrothymine + H2O <=> (R)-3-Ureidoisobutyrate (R03055, EC 3.5.2.2). Catalysed by dihydropyrimidinase: hydA.
Step 6: (R)-3-Ureidoisobutyrate => (R)-3-Amino-2-methylpropanoate. (R)-3-Ureidoisobutyrate + H2O <=> (R)-3-Amino-2-methylpropanoate + CO2 + Ammonia (R04666, EC 3.5.1.6). Catalysed by beta-ureidopropionase / N-carbamoyl-L-amino-acid hydrolase: BSSP1_I0296.

[Pyrimidine deoxyribonucleotide biosynthesis, UDP => dTTP (module M00938, complete in this genome)]
Step 1: UDP => dUDP. dUDP + Thioredoxin disulfide + H2O <=> Thioredoxin + UDP (R02018, EC 1.17.4.1). Catalysed by ribonucleoside-diphosphate reductase alpha chain: BSSP1_I0659, BSSP1_II0277; ribonucleoside-diphosphate reductase beta chain: BSSP1_II0278.
Step 2: dUDP <=> dUTP. ATP + dUDP <=> ADP + dUTP (R02331, EC 2.7.4.6). Catalysed by nucleoside-diphosphate kinase: ndk (BSSP1_I1014).
Step 3: dUTP => dUMP. dUTP + H2O <=> dUMP + Diphosphate (R02100, EC 3.6.1.23). Catalysed by dUTP diphosphatase: BSSP1_II1116.
Step 4: dUMP => dTMP. dUMP + 5,10-Methylenetetrahydrofolate <=> Dihydrofolate + dTMP (R02101, EC 2.1.1.45). Catalysed by thymidylate synthase: BSSP1_I1416.
Step 5: dTMP => dTDP. ATP + dTMP <=> ADP + dTDP (R02094, EC 2.7.4.9). Catalysed by dTMP kinase: tmk (BSSP1_I0710).
Step 6: dTDP <=> dTTP. ATP + dTDP <=> ADP + dTTP (R02093, EC 2.7.4.6). Catalysed by nucleoside-diphosphate kinase: ndk.

[Pyrimidine ribonucleotide biosynthesis, UMP => UDP/UTP,CDP/CTP (module M00052, complete in this genome)]
Step 1: UMP <=> UDP. ATP + UMP <=> ADP + UDP (R00158, EC 2.7.4.22). Catalysed by uridylate kinase: BSSP1_I0540.
Step 2: UDP <=> UTP. ATP + UDP <=> ADP + UTP (R00156, EC 2.7.4.6). Catalysed by nucleoside-diphosphate kinase: ndk.
Step 3: UTP => CTP. ATP + UTP + Ammonia <=> ADP + Orthophosphate + CTP (R00571, EC 6.3.4.2). Catalysed by CTP synthase: pyrG (BSSP1_I0564). Alternatively: ATP + UTP + L-Glutamine + H2O <=> ADP + Orthophosphate + CTP + L-Glutamate (R00573, EC 6.3.4.2). Catalysed by CTP synthase: pyrG.
Step 4: CTP <=> CDP. ATP + CDP <=> ADP + CTP (R00570, EC 2.7.4.6). Catalysed by nucleoside-diphosphate kinase: ndk.

[Deoxyribonucleotide biosynthesis, ADP/GDP/CDP/UDP => dATP/dGTP/dCTP/dUTP (module M00053, complete in this genome)]
Step 1: ADP => dADP. dADP + Thioredoxin disulfide + H2O <=> Thioredoxin + ADP (R02017, EC 1.17.4.1). Catalysed by ribonucleoside-diphosphate reductase alpha chain: BSSP1_I0659, BSSP1_II0277; ribonucleoside-diphosphate reductase beta chain: BSSP1_II0278.
Step 2: dADP => dATP. ATP + dADP <=> ADP + dATP (R01137, EC 2.7.4.6). Catalysed by nucleoside-diphosphate kinase: ndk.
Step 3: New starting compound: GDP => dGDP. dGDP + Thioredoxin disulfide + H2O <=> GDP + Thioredoxin (R02019, EC 1.17.4.1). Catalysed by ribonucleoside-diphosphate reductase alpha chain: BSSP1_I0659, BSSP1_II0277; ribonucleoside-diphosphate reductase beta chain: BSSP1_II0278.
Step 4: dGDP => dGTP. ATP + dGDP <=> ADP + dGTP (R01857, EC 2.7.4.6). Catalysed by nucleoside-diphosphate kinase: ndk.
Step 5: New starting compound: CDP => dCDP. dCDP + Thioredoxin disulfide + H2O <=> Thioredoxin + CDP (R02024, EC 1.17.4.1). Catalysed by ribonucleoside-diphosphate reductase alpha chain: BSSP1_I0659, BSSP1_II0277; ribonucleoside-diphosphate reductase beta chain: BSSP1_II0278.
Step 6: dCDP <=> dCTP. ATP + dCDP <=> ADP + dCTP (R02326, EC 2.7.4.6). Catalysed by nucleoside-diphosphate kinase: ndk.
Step 7: New starting compound: UDP => dUDP. Reaction R02018 (BSSP1_I0659, BSSP1_II0277, BSSP1_II0278), as in step 1 of module M00938.
Step 8: dUDP <=> dUTP. Reaction R02331 (ndk), as in step 2 of module M00938.

[De novo pyrimidine biosynthesis, glutamine (+ PRPP) => UMP (module M00051, partly present)]
Step 1: L-Glutamine => Carbamoyl phosphate. 2 ATP + L-Glutamine + HCO3- + H2O <=> 2 ADP + Orthophosphate + L-Glutamate + Carbamoyl phosphate (R00575, EC 6.3.5.5). Catalysed by carbamoyl-phosphate synthase large subunit: carB (BSSP1_I1507); carbamoyl-phosphate synthase small subunit: carA (BSSP1_I1502).
Step 2: Carbamoyl phosphate => N-Carbamoyl-L-aspartate. Carbamoyl phosphate + L-Aspartate <=> Orthophosphate + N-Carbamoyl-L-aspartate (R01397, EC 2.1.3.2). Catalysed by aspartate carbamoyltransferase catalytic subunit: BSSP1_II0557.
Step 3: N-Carbamoyl-L-aspartate <=> (S)-Dihydroorotate. (S)-Dihydroorotate + H2O <=> N-Carbamoyl-L-aspartate (R01993, EC 3.5.2.3). Catalysed by dihydroorotase: pyrC (BSSP1_I1040), pyrC (BSSP1_II0558).
Step 4: (S)-Dihydroorotate <=> Orotate. (S)-Dihydroorotate + Quinone <=> Orotate + Hydroquinone (R01868, EC 1.3.5.2). Catalysed by dihydroorotate dehydrogenase: pyrD (BSSP1_I0328).
Step 5: Orotate + 5-Phospho-alpha-D-ribose 1-diphosphate <=> Orotidine 5'-phosphate. Orotidine 5'-phosphate + Diphosphate <=> Orotate + 5-Phospho-alpha-D-ribose 1-diphosphate (R01870, EC 2.4.2.10). Catalysed by orotate phosphoribosyltransferase: BSSP1_I1054.
Step 6: Orotidine 5'-phosphate => UMP. Orotidine 5'-phosphate <=> UMP + CO2 (R00965, EC 4.1.1.23). Catalysed by orotidine-5'-phosphate decarboxylase: BSSP1_I1927.

[Further reactions]
Uracil => UMP. UMP + Diphosphate <=> Uracil + 5-Phospho-alpha-D-ribose 1-diphosphate (R00966, EC 2.4.2.9). Catalysed by uracil phosphoribosyltransferase: upp (BSSP1_II1022).
UMP => Uridine. UMP + H2O <=> Uridine + Orthophosphate (R00963, EC 3.1.3.5). Catalysed by 5'/3'-nucleotidase: surE (BSSP1_I0822).
dUMP => dUDP. ATP + dUMP <=> ADP + dUDP (R02098, EC 2.7.4.9). Catalysed by dTMP kinase: tmk.
dUMP => Deoxyuridine. dUMP + H2O <=> Deoxyuridine + Orthophosphate (R02102, EC 3.1.3.5, 3.1.3.89). Catalysed by 5'/3'-nucleotidase: surE; 5'-nucleotidase: BSSP1_I1042.
dTMP => Thymidine. dTMP + H2O <=> Thymidine + Orthophosphate (R01569, EC 3.1.3.5, 3.1.3.89). Catalysed by 5'/3'-nucleotidase: surE; 5'-nucleotidase: BSSP1_I1042.
dTTP => dTMP. dTTP + H2O <=> dTMP + Diphosphate (R11323, EC 3.6.1.9). Catalysed by nucleoside triphosphate diphosphatase: BSSP1_I0633, BSSP1_I0634.
UTP => UMP. UTP + H2O <=> UMP + Diphosphate (R00662, EC 3.6.1.9). Catalysed by nucleoside triphosphate diphosphatase: BSSP1_I0633, BSSP1_I0634.
CTP => CMP. CTP + H2O <=> CMP + Diphosphate (R00515, EC 3.6.1.9). Catalysed by nucleoside triphosphate diphosphatase: BSSP1_I0633, BSSP1_I0634.
CMP => Cytidine. CMP + H2O <=> Cytidine + Orthophosphate (R00511, EC 3.1.3.5). Catalysed by 5'/3'-nucleotidase: surE.
CMP <=> CDP. ATP + CMP <=> ADP + CDP (R00512, EC 2.7.4.25). Catalysed by CMP/dCMP kinase: cmk (BSSP1_I0021).
dCMP => Deoxycytidine. dCMP + H2O <=> Deoxycytidine + Orthophosphate (R01664, EC 3.1.3.5, 3.1.3.89). Catalysed by 5'/3'-nucleotidase: surE; 5'-nucleotidase: BSSP1_I1042.
dCMP <=> dCDP. ATP + dCMP <=> ADP + dCDP (R01665, EC 2.7.4.25). Catalysed by CMP/dCMP kinase: cmk.
2'-Deoxy-5-hydroxymethylcytidine-5'-diphosphate => 2'-Deoxy-5-hydroxymethylcytidine-5'-triphosphate. 2'-Deoxy-5-hydroxymethylcytidine-5'-diphosphate + ATP <=> 2'-Deoxy-5-hydroxymethylcytidine-5'-triphosphate + ADP (R00139, EC 2.7.4.6). Catalysed by nucleoside-diphosphate kinase: ndk.
dCTP => dUTP. dCTP + H2O <=> dUTP + Ammonia (R02325, EC 3.5.4.13). Catalysed by dCTP deaminase: BSSP1_I0323.
2',3'-Cyclic UMP => 3'-UMP. 2',3'-Cyclic UMP + H2O <=> 3'-UMP (R03538, EC 3.1.4.16). Catalysed by 2',3'-cyclic-nucleotide 2'-phosphodiesterase: BSSP1_II1163.
3'-UMP => Uridine. 3'-UMP + H2O <=> Uridine + Orthophosphate (R01877, EC 3.1.3.6). Catalysed by 5'/3'-nucleotidase: surE.
2',3'-Cyclic CMP => 3'-CMP. 2',3'-Cyclic CMP + H2O <=> 3'-CMP (R03929, EC 3.1.4.16). Catalysed by 2',3'-cyclic-nucleotide 2'-phosphodiesterase: BSSP1_II1163.
3'-CMP => Cytidine. 3'-CMP + H2O <=> Cytidine + Orthophosphate (R02370, EC 3.1.3.6). Catalysed by 5'/3'-nucleotidase: surE.

[Modules complete in this genome]
Pyrimidine degradation, uracil => beta-alanine, thymine => 3-aminoisobutanoate (M00046)
Pyrimidine ribonucleotide biosynthesis, UMP => UDP/UTP,CDP/CTP (M00052)
Deoxyribonucleotide biosynthesis, ADP/GDP/CDP/UDP => dATP/dGTP/dCTP/dUTP (M00053)
Pyrimidine deoxyribonucleotide biosynthesis, UDP => dTTP (M00938)
